One subsystem of AUG15_reduced_model_CF_ZeLa_P6_Bio146 (LewisLabUCSD/iCHO3K), a genome-scale metabolic model of an organism or community that the file does not name: 10 reactions and 5 genes.

1. hypothetical enyme, EC 3.1.3.74
   h2o + pyridoxamine 5'-phosphate → phosphate + pyridoxamine  (cytosol)
   Genes: Phospho2 or Pdxp

2. pyridoxamine kinase, EC 2.7.1.35
   atp c10h12n5o13p3 + pyridoxamine → H+ + adp c10h12n5o10p2 + pyridoxamine 5'-phosphate  (cytosol)
   Genes: Pdxk or LOC100751202

3. pyridoxamine 5'-phosphate oxidase
   h2o + o2 + pyridoxamine 5'-phosphate ⇌ ammonium + hydrogen peroxide + pyridoxal 5'-phosphate  (cytosol)
   Genes: Pnpo

4. pyridoxine 5'-phosphate oxidase
   o2 + pyridoxine 5'-phosphate ⇌ hydrogen peroxide + pyridoxal 5'-phosphate  (cytosol)
   Genes: Pnpo

5. Pyridoxal 5-phosphate phosphatase, EC 3.1.3.74
   h2o + pyridoxal 5'-phosphate → phosphate + pyridoxal  (cytosol)
   Genes: Phospho2 or Pdxp

6. pyridoxal kinase, EC 2.7.1.35
   atp c10h12n5o13p3 + pyridoxal → H+ + adp c10h12n5o10p2 + pyridoxal 5'-phosphate  (cytosol)
   Genes: Pdxk or LOC100751202

7. 4-Methyl-2-oxopentanoate:lipoamide oxidoreductase(decarboxylating and acceptor-2-methylpropanoylating)
   h2o + o2 + pyridoxamine → ammonium + hydrogen peroxide + pyridoxal  (cytosol)
   Genes: Pnpo

8. Pyridoxine 5-phosphate phosphatase, EC 3.1.3.74
   h2o + pyridoxine 5'-phosphate → phosphate + pyridoxine  (cytosol)
   Genes: Phospho2 or Pdxp

9. pyridoxine kinase, EC 2.7.1.35
   atp c10h12n5o13p3 + pyridoxine → H+ + adp c10h12n5o10p2 + pyridoxine 5'-phosphate  (cytosol)
   Genes: Pdxk or LOC100751202

10. pyridoxine oxidase
   o2 + pyridoxine → hydrogen peroxide + pyridoxal  (cytosol)
   Genes: Pnpo

Subsystem: VITAMIN B6 METABOLISM